AGORA2 Mycobacterium abscessus M94: Fatty acid oxidation
Organism: Mycobacterium abscessus M94
9 reactions and 28 genes.
Reactions are grouped by the subsystem they have in other AGORA2 strains.

1. acetyl-CoA C-acyltransferase (butanoyl-CoA) (r), EC 2.3.1.16
   Acetyl-CoA + Butanoyl-CoA <-> 3-Oxohexanoyl-CoA + Coenzyme A  (cytoplasm)
   Genes: S7W_RS20995 or S7W_RS04165 or S7W_RS11820 or S7W_RS09490 or S7W_RS06110 or S7W_RS01635 or S7W_RS20930 or S7W_RS07930 or S7W_RS19735 or S7W_RS17205 or S7W_RS21405 or S7W_RS07930 or S7W_RS09490 or S7W_RS04165 or S7W_RS11820 or S7W_RS09755 or S7W_RS06110 or S7W_RS01635

2. acetyl-CoA C-acyltransferase (hexanoyl-CoA) (r), EC 2.3.1.16
   Acetyl-CoA + Hexanoyl-CoA (n-C6:0CoA) <-> 3-Oxooctanoyl-CoA + Coenzyme A  (cytoplasm)
   Genes: S7W_RS20995 or S7W_RS01635 or S7W_RS20930 or S7W_RS04165 or S7W_RS11820 or S7W_RS09490 or S7W_RS06110 or S7W_RS19735 or S7W_RS17205 or S7W_RS07930

3. acetyl-CoA C-acyltransferase (octanoyl-CoA) (r), EC 2.3.1.16
   Acetyl-CoA + Octanoyl-CoA (n-C8:0CoA) <-> 3-Oxodecanoyl-CoA + Coenzyme A  (cytoplasm)
   Genes: S7W_RS20995 or S7W_RS19735 or S7W_RS17205 or S7W_RS07930 or S7W_RS01635 or S7W_RS20930 or S7W_RS04165 or S7W_RS11820 or S7W_RS09490 or S7W_RS06110

4. acetyl-CoA C-acyltransferase (decanoyl-CoA) (r), EC 2.3.1.16
   Acetyl-CoA + Decanoyl-CoA (n-C10:0CoA) <-> 3-Oxododecanoyl-CoA + Coenzyme A  (cytoplasm)
   Genes: S7W_RS20995 or S7W_RS20930 or S7W_RS01635 or S7W_RS11820 or S7W_RS04165 or S7W_RS09490 or S7W_RS06110 or S7W_RS19735 or S7W_RS17205 or S7W_RS07930

5. acetyl-CoA C-acyltransferase (dodecanoyl-CoA) (r), EC 2.3.1.16
   Acetyl-CoA + Dodecanoyl-CoA (n-C12:0CoA) <-> 3-Oxotetradecanoyl-CoA + Coenzyme A  (cytoplasm)
   Genes: S7W_RS20995 or S7W_RS06110 or S7W_RS09490 or S7W_RS04165 or S7W_RS11820 or S7W_RS01635 or S7W_RS20930 or S7W_RS07930 or S7W_RS17205 or S7W_RS19735

6. acetyl-CoA C-acyltransferase (tetradecanoyl-CoA) (r), EC 2.3.1.16
   Acetyl-CoA + Tetradecanoyl-CoA (n-C14:0CoA) <-> 3-oxopalmitoyl-CoA(4-) + Coenzyme A  (cytoplasm)
   Genes: S7W_RS20995 or S7W_RS01635 or S7W_RS20930 or S7W_RS06110 or S7W_RS09490 or S7W_RS04165 or S7W_RS11820 or S7W_RS17205 or S7W_RS19735 or S7W_RS07930

7. Acetyl Coenzyme A Carboxylase, EC 6.4.1.2
   Acetyl-CoA + ATP + Bicarbonate -> ADP + proton + Malonyl-CoA + hydrogenphosphate  (cytoplasm)
   Genes: S7W_RS12390

8. Malonyl Coenzyme A-Acp Transacylase, EC 2.3.1.85
   acyl carrier protein + Malonyl-CoA <-> Coenzyme A + Malonyl-[acyl-carrier protein]  (cytoplasm)
   Genes: S7W_RS11510 or S7W_RS11515 or S7W_RS13375 or S7W_RS17270 or S7W_RS12550 or S7W_RS21370 or S7W_RS21715 or S7W_RS22160

9. Acetyl Coenzyme A Acp Transacylase, EC 2.3.1.38
   acyl carrier protein + Acetyl-CoA <-> Acetyl-ACP + Coenzyme A  (cytoplasm)
   Genes: (S7W_RS12545 or S7W_RS02885 or S7W_RS21950) and (S7W_RS21340 or S7W_RS21350 or S7W_RS17260 or S7W_RS07160)

Genes: S7W_RS20995, S7W_RS04165, S7W_RS11820, S7W_RS09490, S7W_RS06110, S7W_RS01635, S7W_RS20930, S7W_RS07930, S7W_RS19735, S7W_RS17205, S7W_RS21405, S7W_RS09755, S7W_RS12390, S7W_RS12545, S7W_RS02885, S7W_RS21950, S7W_RS21340, S7W_RS21350, S7W_RS17260, S7W_RS07160, S7W_RS11510, S7W_RS11515, S7W_RS13375, S7W_RS17270, S7W_RS12550, S7W_RS21370, S7W_RS21715, S7W_RS22160